Path2Models BMID000000141893: D-Alanine metabolism
Organism: Arthrobacter phenanthrenivorans (strain DSM 18606 / JCM 16027 / LMG 23796 / Sphe3)
2 reactions and 4 genes.
The model assigns no subsystems; reactions are grouped by the KEGG pathway of their KEGG reaction, so a group may be only a fragment of its pathway. Arrows are two-way because the pipeline did not curate directions.

reaction | equation | compartment | EC | gene rule | PMID
MNXR614_i: D-alanine:D-alanine ligase (ADP-forming) | H(+) + D-alanyl-D-alanine + ADP + phosphate <-> 2 D-alanine zwitterion + ATP | intracellular | 6.3.2.4 | Asphe3_23780 or MetaCyc_GJHZ_2371_MONOMER | -
MNXR626_i: alanine racemase | D-alanine zwitterion <-> L-alanine zwitterion | intracellular | 5.1.1.1 | Asphe3_27410 or MetaCyc_GJHZ_2733_MONOMER | -

Genes: Asphe3_23780, MetaCyc_GJHZ_2371_MONOMER, Asphe3_27410, MetaCyc_GJHZ_2733_MONOMER